One subsystem of PSTv2 (gregmedlock/psy_recon), a genome-scale metabolic model of an organism or community that the file does not name: 5 reactions and 5 genes.

1. homoserine dehydrogenase (NADPH), EC 1.1.1.3
   L-Homoserine + NADP ⇌ L-Aspartate4-semialdehyde + H+ + NADPH  (cytosol)
   Genes: PSPTO_1480

2. dihydrodipicolinate synthase, EC 4.2.1.52
   Pyruvate + L-Aspartate4-semialdehyde → H+ + 2 H2O + Dihydrodipicolinate  (cytosol)
   Genes: PSPTO_3953

3. dihydrodipicolinate reductase (NADPH), EC 1.3.1.26
   tetrahydrodipicolinate + NADP ⇌ Dihydrodipicolinate + H+ + NADPH  (cytosol)
   Genes: PSPTO_4503

4. succinyl-diaminopimelate desuccinylase, EC 3.5.1.18
   N-Succinyl-L-2,6-diaminopimelate + H2O ⇌ LL-2,6-Diaminopimelate + Succinate  (cytosol)
   Genes: PSPTO_1523

5. diaminopimelate epimerase, EC 5.1.1.7
   LL-2,6-Diaminopimelate ⇌ meso-2,6-Diaminopimelate  (cytosol)
   Genes: PSPTO_0224

Subsystem: Lysine biosynthesis